Butanoate metabolism in Bacillus cereus BAG3O 2
Subsystem of AGORA2 Bacillus cereus BAG3O 2, a genome-scale metabolic model of Bacillus cereus BAG3O 2, version 2.01. It holds 13 reactions and 26 genes.

reaction | equation | compartment | EC | gene rule | PMID
Acetyl-CoA:acetoacetyl-CoA transferase, reversible | Acetoacetyl-CoA + Acetate <=> Acetoacetate + Acetyl-CoA | cytosol | 2.8.3.8 | IE1_RS17035 and IE1_RS17030 | -
(R)-3-Hydroxybutanoate:NAD+ oxidoreductase | (R)-3-hydroxybutyrate + NAD+ <=> Acetoacetate + H+ + NADH | cytosol | 1.1.1.30 | IE1_RS07630 or WP_000258428.1 | -
acetoin dehydrogenase complex | (R)-Acetoin + CoA + NAD+ <=> Acetaldehyde + Acetyl-CoA + H+ + NADH | cytosol | 2.3.1.190 | IE1_RS14095 and IE1_RS14100 and IE1_RS14085 and IE1_RS14090 | -
Acetyl-CoA:butyrate-CoA transferase, reversible | Acetate + Butanoyl-CoA <=> Acetyl-CoA + Butyrate | cytosol | 2.8.3.8 | IE1_RS17030 and IE1_RS17035 | -
Butyrate kinase, reversible | ATP + Butyrate <=> ADP + Butanoyl phosphate | cytosol | 2.7.2.7 | WP_000115780.1 or IE1_RS06940 | -
acetolactate decarboxylase | (S)-2-Acetolactate + H+ => (R)-Acetoin + CO2 | cytosol | 4.1.1.5 | IE1_RS23410 or WP_000215027.1 | -
R R butanediol dehydrogenase | R R 2 3 Butanediol + NAD+ <=> (R)-Acetoin + H+ + NADH | cytosol | 1.1.1.4 | IE1_RS24430 | -
Glutaconyl-1-CoA carboxy-lyase | Glutaconoyl-CoA <=> crotonoyl-CoA(4-) + CO2 | cytosol | - | WP_033689678.1 | -
acyl-CoA dehydrogenase (butanoyl-CoA) | crotonoyl-CoA(4-) + H+ + NADH <=> Butanoyl-CoA + NAD+ | cytosol | 1.3.8.1 | IE1_RS27700 or IE1_RS16835 or IE1_RS02710 or IE1_RS12570 or IE1_RS01135 or IE1_RS01130 | -
acyl-CoA dehydrogenase (butanoyl-CoA) | Butanoyl-CoA + FAD => crotonoyl-CoA(4-) + FADH2 | cytosol | - | IE1_RS15495 | -
Hydroxymethylglutaryl-CoA lyase | Hydroxymethylglutaryl-CoA => Acetoacetate + Acetyl-CoA | cytosol | 4.1.3.4 | IE1_RS15480 or WP_000775433.1 | -
acetoacetyl-CoA reductase reversible | Acetoacetyl-CoA + H+ + NADPH => (S)-3-hydroxybutanoyl-CoA(4-) + NADP+ | cytosol | - | (IE1_RS01125 or WP_000538880.1 or WP_000473347.1) or (WP_000538880.1 or WP_000473347.1 or IE1_RS01125) | -
(S,S)-Butane-2,3-diol:NAD+ oxidoreductase | (S,S)-2,3-Butanediol + NAD+ <=> (S)-Acetoin + H+ + NADH | cytosol | 1.1.1.76 | IE1_RS24430 | -

Genes: IE1_RS17035, IE1_RS17030, IE1_RS23410, WP_000215027.1, IE1_RS27700, IE1_RS16835, IE1_RS02710, IE1_RS12570, IE1_RS01135, IE1_RS01130, IE1_RS15495, IE1_RS14095, IE1_RS14100, IE1_RS14085, IE1_RS14090, IE1_RS07630, WP_000258428.1, IE1_RS24430, WP_000115780.1, IE1_RS06940, WP_033689678.1, IE1_RS15480, WP_000775433.1, IE1_RS01125, WP_000538880.1, WP_000473347.1